Pyrimidine catabolism in an organism or community that the file does not name
Subsystem of GCF_001718795.1 (allons42/eBiota), a genome-scale metabolic model of an organism or community that the file does not name. It holds 3 reactions and 2 genes.
The model file names no subsystems; reactions are grouped by the subsystem or pathway that their identifiers have in BiGG, VMH, KEGG or MetaCyc, so a group may be only a fragment of its pathway.

1. Dihydropyrimidinase (5,6-dihydrouracil) (DHPM1), EC 3.5.2.2
   5,6-dihydrouracil + H2O → H+ + N-Carbamoyl-beta-alanine  (cytosol)

2. B-ureidopropionase (UPPN), EC 3.5.1.6
   2 H+ + H2O + N-Carbamoyl-beta-alanine → Beta-Alanine + CO2 + Ammonium  (cytosol)
   Genes: WP_069242839.1

3. Dihydrouracil dehydrogenase (NADP) (DURAD), EC 1.3.1.2
   5,6-dihydrouracil + NADP+ ⇌ H+ + NADPH + Uracil  (cytosol)
   Genes: WP_059548242.1

Genes: WP_059548242.1, WP_069242839.1